One subsystem of Path2Models BMID000000141006, a genome-scale metabolic model of Escherichia coli O157:H7 str. EDL933: 12 reactions and 10 genes.
The model assigns no subsystems; reactions are grouped by the KEGG pathway of their KEGG reaction, so a group may be only a fragment of its pathway. Arrows are two-way because the pipeline did not curate directions.

1. ATP:FMN adenylyltransferase, EC 2.7.7.2
   H(+) + ATP + flavin mononucleotide <=> diphosphate(3-) + FAD  (intracellular)
   Genes: Z0029
   KEGG R00161

2. GTP 7,8-8,9-dihydrolase (diphosphate-forming), EC 3.5.4.25
   3 H2O + GTP <=> 2 H(+) + diphosphate(3-) + formate + 2,5-diamino-4-hydroxy-6-(5-phosphonatoribosylamino)pyrimidine(3-)  (intracellular)
   Genes: Z2531
   KEGG R00425

3. 2,5-Diamino-6-hydroxy-4-(5-phosphoribosylamino)-pyrimidine 2-aminohydrolase, EC 3.5.4.26
   H(+) + H2O + 2,5-diamino-4-hydroxy-6-(5-phosphonatoribosylamino)pyrimidine(3-) <=> NH4(+) + 5-amino-6-(5-phospho-D-ribosylamino)uracil  (intracellular)
   Genes: Z0515
   KEGG R03459

4. 5-amino-6-(5-phosphoribitylamino)uracil:NADP+ 1'-oxidoreductase, EC 1.1.1.193
   H(+) + 5-amino-6-(5-phospho-D-ribosylamino)uracil + NADPH <=> 5-amino-6-(5-phospho-D-ribitylamino)uracil + NADP(+)  (intracellular)
   Genes: Z0515
   KEGG R03458

5. FMNH2:NADP+ oxidoreductase, EC 1.5.1.-, 1.5.1.29, 1.5.1.38, 1.5.1.39
   2 H(+) + flavin mononucleotide + NADPH <=> FMNH2 + NADP(+)  (intracellular)
   Genes: Z1285 or Z5365
   KEGG R05706

6. FMNH2:NAD+ oxidoreductase, EC 1.5.1.-, 1.5.1.29, 1.5.1.39, 1.5.1.41, 1.5.1.42
   2 H(+) + NADH(2-) + flavin mononucleotide <=> FMNH2 + NAD(+)  (intracellular)
   Genes: Z5365 or Z1285
   KEGG R05705

7. D-ribulose 5-phosphate formate-lyase (L-3,4-dihydroxybutan-2-one 4-phosphate-forming), EC 4.1.99.12
   H(+) + 1-deoxy-L-glycero-tetrulose 4-phosphate + formate <=> D-ribulose 5-phosphate(2-)  (intracellular)
   Genes: Z4399
   KEGG R07281

8. riboflavin-5-phosphate phosphohydrolase (acid optimum), EC 3.1.3.-, 3.1.3.2
   H2O + flavin mononucleotide <=> riboflavin + phosphate  (intracellular)
   Genes: Z1397 or Z5654
   KEGG R00548

9. ATP:riboflavin 5'-phosphotransferase, EC 2.7.1.26
   H(+) + flavin mononucleotide + ADP <=> riboflavin + ATP  (intracellular)
   Genes: Z0029
   KEGG R00549

10. 6,7-Dimethyl-8-(1-D-ribityl)lumazine:6,7-dimethyl-8-(1-D-ribityl)lumazine 2,3-butanediyltransferase, EC 2.5.1.9
   H(+) + riboflavin + 5-amino-6-(D-ribitylamino)uracil <=> H(+) + 2 6,7-dimethyl-8-(1-D-ribityl)lumazine  (intracellular)
   Genes: Z2688
   KEGG R00066

11. 5-amino-6-(D-ribitylamino)uracil butanedionetransferase, EC 2.5.1.78, 2.5.1.9
   H(+) + 6,7-dimethyl-8-(1-D-ribityl)lumazine + 2 H2O + phosphate <=> H(+) + 1-deoxy-L-glycero-tetrulose 4-phosphate + 5-amino-6-(D-ribitylamino)uracil  (intracellular)
   Genes: Z0516
   KEGG R04457

12. CTP:riboflavin 5'-phosphotransferase, EC 2.7.1.161
   H(+) + CDP + flavin mononucleotide <=> riboflavin + CTP(3-)  (intracellular)
   Genes: Z0029
   KEGG R08574

Genes: Z4399, Z0029, Z1397, Z5654, Z2531, Z0515, Z0516, Z2688, Z1285, Z5365

Subsystem: Riboflavin metabolism